AGORA2 Enterococcus faecalis T10: Exchange/demand reaction
Organism: Enterococcus faecalis T10
174 reactions and 115 genes.

1. Demand for ATP, Cytosolic (DM_atp_c_)
   ATP + H2O → ADP + H+ + phosphate  (cytosol)

2. DNA replication (dreplication)
   → DNA replication  (cytosol)
   Genes: unknown gene and WMW_RS09735 and WMW_RS03535 and WMW_RS15865 and WMW_RS10115 and WMW_RS09650 and WMW_RS07515 and WMW_RS03515 and unknown gene and WMW_RS15740 and WMW_RS05970 and WMW_RS10120 and WMW_RS03510 and WMW_RS10275 and WMW_RS09790 and WMW_RS03545 and (WMW_RS08725 or WMW_RS06705) and WMW_RS09730 and WMW_RS12885 and WMW_RS14140 and WMW_RS03530 and WMW_RS05965 and WMW_RS14230

3. Protein biosynthesis (pbiosynthesis)
   → Protein biosynthesis  (cytosol)
   Genes: WMW_RS04400 and WMW_RS04285 and WMW_RS10495 and WMW_RS15595 and WMW_RS12740 and (WMW_RS03960 or WMW_RS03240) and WMW_RS04390 and (WMW_RS04380 or WMW_RS16220) and WMW_RS04430 and WMW_RS04410 and WMW_RS04325 and WMW_RS11120 and WMW_RS04440 and WMW_RS13930 and WMW_RS16305 and WMW_RS06860 and WMW_RS04330 and WMW_RS03705 and WMW_RS04320 and (WMW_RS05515 or WMW_RS10705) and WMW_RS04355 and WMW_RS15820 and WMW_RS03505 and WMW_RS04450 and WMW_RS15070 and WMW_RS04335 and WMW_RS03560 and WMW_RS12700 and WMW_RS04340 and WMW_RS11470 and WMW_RS12665 and WMW_RS04310 and WMW_RS12870 and WMW_RS04375 and WMW_RS07145 and WMW_RS06335 and unknown gene and WMW_RS13925 and WMW_RS07315 and WMW_RS12695 and WMW_RS04405 and WMW_RS04315 and WMW_RS16310 and WMW_RS04395 and WMW_RS04350 and WMW_RS03550 and WMW_RS15855 and (WMW_RS14585 or WMW_RS16225 or WMW_RS13990) and WMW_RS05985 and WMW_RS04365 and WMW_RS04370 and WMW_RS13920 and WMW_RS06930 and WMW_RS05980 and WMW_RS07955 and WMW_RS12325 and WMW_RS04585 and WMW_RS03540 and WMW_RS04385 and WMW_RS04280 and WMW_RS07950 and WMW_RS04435 and WMW_RS04345 and WMW_RS08225 and WMW_RS04610 and WMW_RS13000 and WMW_RS07535 and WMW_RS07155 and (WMW_RS12140 or WMW_RS13755) and WMW_RS11465 and WMW_RS04360 and WMW_RS14595 and WMW_RS09270 and WMW_RS06855 and WMW_RS15620 and WMW_RS03715 and WMW_RS05990

4. RNA transcription (rtranscription)
   → RNA transcription  (cytosol)
   Genes: WMW_RS15745 and WMW_RS04445 and WMW_RS16335 and WMW_RS09825 and WMW_RS09655 and WMW_RS08310 and WMW_RS16340 and unknown gene and WMW_RS11125 and WMW_RS03500 and WMW_RS08315 and WMW_RS08675 and unknown gene

Boundary reactions, cytosol, leaves the system: 2-(Hydroxymethyl)phenol; 4-Hydroxy-benzyl alcohol; 5-deoxyribose; 5-Methylthio-D-ribose; glycolaldehyde; Hydroquinone; Sodium; teichuronic acid (GlcA + GalNac, 45 repeating unit).

Boundary reactions, cytosol, both ways: 4,5-dihydroxy-2,3-pentanedione; Produced biomass; Peptidoglycan polymer (n-1 subunits).

Boundary reactions, extracellular space, both ways: 1,5-Diaminopentane; 2-Oxobutanoate; L-dopa; 4-Aminobenzoate; 4-Amino-5-hydroxymethyl-2-methylpyrimidine; 5-Fluorouracil; 5-Methyltetrahydrofolate; Acetate; Acetaldehyde; N-acetyl-D-glucosamine; (R)-Acetoin; Adenine; Adenosine; Adenosylcobalamin; L-alanine; L-alanyl-L-aspartate; L-alanyl-L-glutamine; L-alanyl-L-glutamate; L-alanylglycine; L-alanyl-L-histidine; L-alanyl-L-leucine; L-alanyl-L-threonine; Allantoin; L-arabinose; Arbutin; L-arginine; Arsenobetaine; L-asparagine; L-aspartate; Biotin; calcium(2+); Cob(I)alamin; Cob(II)alamin; Cadmium; cellobiose; L-cysteinylglycine; Choline; Choline sulfate; Citrate; Chloride; Carbon dioxide; Co2+; L-Carnitine; cytosine; crotonobetaine; Cu2+; L-cysteine; Gemcitabine; 2,2-Difluorodeoxyuridine; Dopamine; 2-deoxy-D-ribose; Ethanolamine; Ethanol; 5-Fluorocytosine; Fe2+; Fe3+; Ferrichrome; Folate; Formate; D-Fructose; D-Galactose; galactitol; D-Glucosamine; gamma-butyrobetaine; D-glucose; D-gluconate; L-glutamine; L-glutamate; Glycine; Glycyl-L-asparagine; Glycyl-L-aspartate; glycine betaine; Glycerol; Gly-Cys; Glycyl-L-glutamine; Glycyl-L-glutamate; Glycylleucine; Glycyl-L-methionine; Glycylphenylalanine; Glycylproline; Glycyl-L-tyrosine; Guanine; proton; Water; Hydrogen sulfide; Hg2+; L-histidine; Hypoxanthine; L-isoleucine; potassium; Kestose (2 fru, 1 glc inulin-type fructo-oligosaccharide); Kestopentaose (4 fru, 1 glc inulin-type fructo-oligosaccharide); Kestotetraose (3 fru, 1 glc inulin-type fructo-oligosaccharide); L-lactate; Lactulose; Lactose; L-leucine; L-lysine; L-malate; Maltose; Maltohexaose; maltotriose; D-Mannose; D-Methionine; L-methionine; L-methionyl-L-alanine; L-methionine-R-sulfoxide; L-Methionine Sulfoxide; magnesium; Mn2+; D-Mannitol; Menaquinone 7; Menaquinone 8; Sodium; Nicotinate; Ammonium; NMN; Nitrite; Nitrate; O2; Ornithine; Lead; L-phenylalanine; Protoheme; hydrogenphosphate; (R)-Pantothenate; Diphosphate; L-proline; Putrescine; Pyridoxamine; Pyridoxal; Pyridoxine; Pyruvate; Ubiquinone-8; R406; R788 (Fostamatinib); D-ribose; Riboflavin; Salicin; D-glucitol; L-serine; sulfate; Spermidine; Succinate; Sucrose; 5,6,7,8-Tetrahydrofolate; Thiamin; L-threonine; trimethylamine; Trimethylamine N-oxide.

Boundary reactions, extracellular space, both ways: Trehalose; L-tryptophan; Tyramine; L-tyrosine; uracil; Urea; L-valine; Xanthine; Zinc.